Nucleotide metabolism - Parvimonas pharyngis G1604
KEGG pathway pphg01232
Organism: Parvimonas pharyngis G1604
The steps and any description are KEGG's general ones. This genome's genes are matched to them by orthology.
Only part of this genome's gene assignments is listed here.
Class: Pathway map

[Reactions]
- dTMP => dTDP. ATP + dTMP <=> ADP + dTDP (R02094, EC 2.7.4.9). Catalysed by dTMP kinase: tmk (ACP4DX_05615).
- Xanthosine 5'-phosphate => GMP. ATP + Xanthosine 5'-phosphate + Ammonia <=> AMP + Diphosphate + GMP (R01230, EC 6.3.5.2). Catalysed by GMP synthase (glutamine-hydrolysing): guaA (ACP4DX_03490).
- Xanthosine 5'-phosphate => GMP. ATP + Xanthosine 5'-phosphate + L-Glutamine + H2O <=> AMP + Diphosphate + GMP + L-Glutamate (R01231, EC 6.3.5.2). Catalysed by GMP synthase (glutamine-hydrolysing): guaA.
- Hypoxanthine => IMP. IMP + Diphosphate <=> Hypoxanthine + 5-Phospho-alpha-D-ribose 1-diphosphate (R01132, EC 2.4.2.8). Catalysed by hypoxanthine phosphoribosyltransferase: hpt (ACP4DX_02335), hpt (ACP4DX_03395).
- Guanine => GMP. GMP + Diphosphate <=> Guanine + 5-Phospho-alpha-D-ribose 1-diphosphate (R01229, EC 2.4.2.8). Catalysed by hypoxanthine phosphoribosyltransferase: hpt.
- Uridine => UMP. ATP + Uridine <=> ADP + UMP (R00964, EC 2.7.1.48). Catalysed by uridine kinase: udk (ACP4DX_06550).
- Uridine => UMP. GTP + Uridine <=> GDP + UMP (R00968, EC 2.7.1.48). Catalysed by uridine kinase: udk.
- Uridine <=> Uracil. Uridine + Orthophosphate <=> Uracil + alpha-D-Ribose 1-phosphate (R01876, EC 2.4.2.3). Catalysed by uridine phosphorylase: udp (ACP4DX_04395).
- Cytidine => CMP. ATP + Cytidine <=> ADP + CMP (R00513, EC 2.7.1.48). Catalysed by uridine kinase: udk.
- Cytidine => CMP. GTP + Cytidine <=> GDP + CMP (R00517, EC 2.7.1.48). Catalysed by uridine kinase: udk.
- dUMP => dUDP. ATP + dUMP <=> ADP + dUDP (R02098, EC 2.7.4.9). Catalysed by dTMP kinase: tmk.
- Xanthine => Xanthosine 5'-phosphate. Xanthosine 5'-phosphate + Diphosphate <=> Xanthine + 5-Phospho-alpha-D-ribose 1-diphosphate (R02142, EC 2.4.2.8). Catalysed by hypoxanthine phosphoribosyltransferase: hpt.
